1720313.0 (lanl/friendlyNets): Porphyrin and chlorophyll metabolism
Organism: Bittarella massiliensis (ex Durand et al. 2017)
16 reactions and 7 genes.
The model file names no subsystems; reactions are grouped by the subsystem or pathway that their identifiers have in BiGG, VMH, KEGG or MetaCyc, so a group may be only a fragment of its pathway.

1. ATP:cob(I)yrinic acid-a,c-diamide Cobeta-adenosyltransferase, EC 2.5.1.17
   Cob(I)yrinate diamide + ATP + H+ → Triphosphate + Adenosyl cobyrinate diamide  (cytosol)
   Genes: WP_161222315.1

2. 5-aminolevulinate hydro-lyase (adding 5-aminolevulinate and cyclizing; porphobilinogen-forming), EC 4.2.1.24
   2 5-Aminolevulinate → 2 H2O + H+ + Porphobilinogen  (cytosol)
   Genes: WP_021659777.1

3. porphobilinogen:(4-[2-carboxyethyl]-3-[carboxymethyl]pyrrol-2-yl)methyltransferase (hydrolysing), EC 2.5.1.61, 4.3.1.8
   4 Porphobilinogen + H2O → Hydroxymethylbilane + 4 NH3  (cytosol)
   Genes: WP_243148133.1

4. Hydroxymethylbilane hydro-lyase(cyclizing), EC 4.2.1.75
   Hydroxymethylbilane ⇌ UroporphyrinogenIII + H2O  (cytosol)
   Genes: WP_021660419.1

5. (S)-4-Amino-5-oxopentanoate 4,5-aminomutase, EC 5.4.3.8
   5-Aminolevulinate ⇌ L-Glutamate1-semialdehyde  (cytosol)
   Genes: WP_021659776.1

6. L-glutamate-semialdehyde: NADP+ oxidoreductase(L-glutamyl-tRNA(Glu)-forming), EC 1.2.1.70
   NADPH + H+ + L-Glutamyl-tRNA-Glu ⇌ NADP + L-Glutamate1-semialdehyde + tRNA-Glu  (cytosol)
   Genes: WP_161213614.1

7. L-Glutamate:tRNA(Glu) ligase (AMP-forming), EC 6.1.1.17, 6.1.1.24
   tRNA-Glu + ATP + L-Glutamate → L-Glutamyl-tRNA-Glu + PPi + AMP + H+  (cytosol)
   Genes: WP_021660526.1 or WP_021660526.1

8. ATP:cobinamide Cobeta-adenosyltransferase, EC 2.5.1.17
   Cobinamide + ATP + H+ → Adenosyl cobinamide + Triphosphate  (cytosol)
   Genes: WP_161222315.1

9. Adenosyl cobinamide kinase, EC 2.7.1.156
   ATP + Adenosyl cobinamide → Adenosyl cobinamide phosphate + ADP + H+  (cytosol)

10. Adenosyl cobinamide phosphate guanyltransferase, EC 2.7.7.62
   GTP + Adenosyl cobinamide phosphate → Adenosylcobinamide-GDP + PPi + H+  (cytosol)

11. Adenosylcobalamin 5'-phosphate synthase, EC 2.7.8.26
   alpha-Ribazole + Adenosylcobinamide-GDP → H+ + GMP + Calomide  (cytosol)

12. ATP:cob(I)alamin Co-beta-adenosyltransferase, EC 2.5.1.17
   Cbl + ATP → Calomide + Triphosphate  (cytosol)
   Genes: WP_161222315.1

13. S-Adenosyl-L-methionine:uroporphyrin-III C-methyltransferase, EC 1.3.1.76
   NAD + Precorrin 2 → Sirohydrochlorin + NADH + 2 H+  (cytosol)

14. S-Adenosyl-L-methionine:uroporphyrin-III C-methyltransferase, EC 4.99.1.4
   Sirohydrochlorin + Fe2+ → 2 H+ + Siroheme  (cytosol)

15. Nicotinate-nucleotide:dimethylbenzimidazole phospho-D-ribosyltransferase, EC 2.4.2.21
   Nicotinate ribonucleotide + Dimethylbenzimidazole → H+ + Niacin + alpha-Ribazole 5'-phosphate  (cytosol)

16. alpha-ribazole 5-phosphate phosphatase, EC 3.1.3.73
   alpha-Ribazole 5'-phosphate + H2O → alpha-Ribazole + Phosphate  (cytosol)

Genes: WP_243148133.1, WP_021660419.1, WP_161222315.1, WP_021660526.1, WP_021659777.1, WP_021659776.1, WP_161213614.1